One subsystem of Path2Models BMID000000142575, a genome-scale metabolic model of Streptomyces hygroscopicus subsp. jinggangensis TL01: 11 reactions and 14 genes.
The model assigns no subsystems; reactions are grouped by the KEGG pathway of their KEGG reaction, so a group may be only a fragment of its pathway. Arrows are two-way because the pipeline did not curate directions.

- 2 H(+) + 3 H2O + 3 NADP(+) + hydrogen selenide ⇌ 5 H(+) + selenous acid + 3 NADPH in the intracellular. Hydrogen selenide:NADP+ oxidoreductase (EC 1.8.1.2, 1.8.1.9), encoded by SHJGH_1894 or SHJGH_1987 or SHJGH_4945 or SHJGH_8418.
- H2O + ATP + hydrogen selenide ⇌ H(+) + selenophosphate + AMP + phosphate in the intracellular. ATP:selenide, water phosphotransferase (EC 2.7.9.3), encoded by SHJGH_1781.
- H(+) + phosphate + L-selenocysteinyl-tRNA(Sec) ⇌ selenophosphate + L-seryl-tRNA(Sec) in the intracellular. selenophosphate:L-seryl-tRNASec selenium transferase (EC 2.9.1.1), encoded by SHJGH_1788.
- H(+) + L-alanine zwitterion + an oxidized electron acceptor + hydrogen selenide ⇌ AH2 + L-selenocysteine zwitterion in the intracellular. L-selenocysteine selenide-lyase (L-alanine-forming) (EC 4.4.1.16), encoded by SHJGH_2783 or SHJGH_3134.
- 2 H(+) + selenic acid + ATP ⇌ 2 H(+) + diphosphate(3-) + adenosine 5'-phosphoselenate in the intracellular. ATP:selenate adenylyltransferase (EC 2.7.7.4), encoded by SHJGH_6945.
- diphosphate(3-) + AMP + Sem-tRNA(Met) ⇌ L-selenomethionine + ATP + tRNA(Met) in the intracellular. Selenomethionine:tRNAMet ligase (AMP-forming) (EC 6.1.1.10), encoded by SHJGH_5044 or SHJGH_5942.
- NH4(+) + 2-oxobutanoate + methylselenol ⇌ L-selenomethionine + H2O in the intracellular. Selenomethionine methanethiol-lyase (deaminating) (EC 4.4.1.1, 4.4.1.11), encoded by SHJGH_2471.
- 5 H(+) + L-selenomethionine + tetrahydropteroyltri-L-glutamate(4-) ⇌ 5 H(+) + selenohomocysteine + 5-methyltetrahydropteroyltri-L-glutamate(4-) in the intracellular. 5-methyltetrahydropteroyltri-L-glutamate:L-selenohomocysteine Se-methyltransferase (EC 2.1.1.13, 2.1.1.14), encoded by SHJGH_2860.
- 2 H(+) + NH4(+) + pyruvate + selenohomocysteine ⇌ 2 H(+) + L-selenocystathionine + H2O in the intracellular. Selenocystathionine L-homocysteine-lyase (deaminating) (EC 4.4.1.8), encoded by SHJGH_8144.
- H2O + Se-methyl-L-selenocysteine zwitterion ⇌ NH4(+) + pyruvate + methylselenol in the intracellular. Se-methyl-L-selenocysteine methaneselenol-lyase (deaminating; pyruvate-forming) (EC 4.4.1.16), encoded by SHJGH_2783 or SHJGH_3134.
- 2 H2O + 2 NADP(+) + methylselenol ⇌ 2 H(+) + Methylselenic acid + 2 NADPH in the intracellular. methaneselenol:NADP+ oxidoreductase (EC 1.8.1.9), encoded by SHJGH_1894 or SHJGH_1987 or SHJGH_4945 or SHJGH_8418.

Subsystem: Selenocompound metabolism